Pathway: Glycine, serine and threonine metabolism - Clostridium acetobutylicum DSM 1731
KEGG pathway cae00260
Organism: Clostridium acetobutylicum DSM 1731 (Prokaryotes > Bacteria > Clostridia > Clostridium)
Derived from the reference map by orthology, which does not show that the pathway is active here.
Class: Metabolism > Amino acid metabolism

Threonine biosynthesis, aspartate => homoserine => threonine (module M00018, complete in this genome)
Step 1: L-Aspartate => 4-Phospho-L-aspartate. ATP + L-Aspartate <=> ADP + 4-Phospho-L-aspartate (R00480, EC 2.7.2.4). Catalysed by aspartate kinase: SMB_G0284, dapG (SMB_G1835).
Step 2: 4-Phospho-L-aspartate => L-Aspartate 4-semialdehyde. L-Aspartate 4-semialdehyde + Orthophosphate + NADP+ <=> 4-Phospho-L-aspartate + NADPH + H+ (R02291, EC 1.2.1.11). Catalysed by aspartate-semialdehyde dehydrogenase: asd (SMB_G0022), asd (SMB_G0581).
Step 3: L-Aspartate 4-semialdehyde <=> L-Homoserine. L-Homoserine + NAD+ <=> L-Aspartate 4-semialdehyde + NADH + H+ (R01773, EC 1.1.1.3). Catalysed by homoserine dehydrogenase: hom (SMB_G1015). Alternatively: L-Homoserine + NADP+ <=> L-Aspartate 4-semialdehyde + NADPH + H+ (R01775, EC 1.1.1.3). Catalysed by homoserine dehydrogenase: hom.
Step 4: L-Homoserine => O-Phospho-L-homoserine. ATP + L-Homoserine <=> ADP + O-Phospho-L-homoserine (R01771, EC 2.7.1.39). Catalysed by homoserine kinase: thrB (SMB_G1256).
Step 5: O-Phospho-L-homoserine => L-Threonine. O-Phospho-L-homoserine + H2O <=> L-Threonine + Orthophosphate (R01466, EC 4.2.3.1). Catalysed by threonine synthase: thrC (SMB_G1016).

Further reactions
  Glycine <=> L-Serine. 5,10-Methylenetetrahydrofolate + Glycine + H2O <=> Tetrahydrofolate + L-Serine (R00945, EC 2.1.2.1). Catalysed by glycine hydroxymethyltransferase: glyA (SMB_G2297).
  L-Serine => Pyruvate. L-Serine <=> Pyruvate + Ammonia (R00220, EC 4.3.1.17). Catalysed by L-serine dehydratase: sdhB (SMB_G0687), SMB_G0688.
  3-Phospho-D-glycerate <=> 3-Phosphonooxypyruvate. 3-Phospho-D-glycerate + NAD+ <=> 3-Phosphonooxypyruvate + NADH + H+ (R01513, EC 1.1.1.95). Catalysed by D-3-phosphoglycerate dehydrogenase / 2-oxoglutarate reductase: serA (SMB_G0015).
  L-Threonine <=> Glycine. L-Threonine <=> Glycine + Acetaldehyde (R00751, EC 4.1.2.48). Catalysed by threonine aldolase: SMB_G3458.
  Glycine <=> L-Allothreonine. L-Allothreonine <=> Glycine + Acetaldehyde (R06171, EC 4.1.2.48). Catalysed by threonine aldolase: SMB_G3458.
  L-Serine => Phosphatidylserine. CDP-diacylglycerol + L-Serine <=> CMP + Phosphatidylserine (R01800, EC 2.7.8.8). Catalysed by CDP-diacylglycerol---serine O-phosphatidyltransferase: pssA (SMB_G0690), SMB_G0814.
  L-Serine => L-Tryptophan. L-Serine + Indoleglycerol phosphate <=> L-Tryptophan + D-Glyceraldehyde 3-phosphate + H2O (R02722, EC 4.2.1.20). Catalysed by tryptophan synthase alpha chain: trpA (SMB_G3193); tryptophan synthase beta chain: trpB (SMB_G3194).
  D-Glycerate <=> Hydroxypyruvate. D-Glycerate + NAD+ <=> Hydroxypyruvate + NADH + H+ (R01388, EC 1.1.1.29). Catalysed by glycerate dehydrogenase: SMB_G2981.
  D-Glycerate => 2-Phospho-D-glycerate. D-Glycerate + ATP <=> 2-Phospho-D-glycerate + ADP (R08572, EC 2.7.1.165). Catalysed by glycerate 2-kinase: SMB_G2870.
  2-Phospho-D-glycerate <=> 3-Phospho-D-glycerate (R01518, EC 5.4.2.11, 5.4.2.12). Catalysed by 2,3-bisphosphoglycerate-dependent phosphoglycerate mutase: gpmA (SMB_G2776); 2,3-bisphosphoglycerate-independent phosphoglycerate mutase: gpmI (SMB_G0726).

Modules complete in this genome
  Threonine biosynthesis, aspartate => homoserine => threonine (M00018)
